A KEGG organism pathway
Organism: Psychrobacillus sp. L3 (Prokaryotes > Bacteria > Bacilli > Psychrobacillus)
Derived from the reference map by orthology, which does not show that the pathway is active here.
Only part of this genome's gene assignments is listed here.

Reactions:
* L-Glutamate => L-Glutamine. ATP + L-Glutamate + Ammonia <=> ADP + Orthophosphate + L-Glutamine (R00253, EC 6.3.1.2). Catalysed by glutamine synthetase: glnA (ACEPXD_06970).
* N6-(1,2-Dicarboxyethyl)-AMP => Fumarate. N6-(1,2-Dicarboxyethyl)-AMP <=> Fumarate + AMP (R01083, EC 4.3.2.2). Catalysed by adenylosuccinate lyase: purB (ACEPXD_16145).

Name of this pathway: Alanine, aspartate and glutamate metabolism - Psychrobacillus sp. L3
KEGG pathway psyl00250
Class: Metabolism > Amino acid metabolism
